Degradation of aromatic compounds - Pseudomonas parafulva
KEGG pathway ppv01220
Organism: Pseudomonas parafulva (Prokaryotes > Bacteria > other Gammaproteobacteria > Pseudomonas)
Projected from a reference pathway through KEGG orthologs, so not all of it need apply to this organism.
Class: Pathway map

Microorganisms are known to be capable of degrading diverse chemical substances including man-made chemicals in the environment that are mostly aromatic compounds. This diagram illustrates combination patterns of reaction modules for biodegradation of aromatic compounds, consisting of three main types of ring dihydroxylation modules, followed by meta- or ortho-cleavage modules, together with an optional preprocessing module for converting methyl group to carboxyl group on the aromatic ring.

## Reactions
2-Oxo-2,3-dihydrofuran-5-acetate => 3-Oxoadipate. 2-Oxo-2,3-dihydrofuran-5-acetate + H2O <=> 3-Oxoadipate (R02991, EC 3.1.1.24). Catalysed by 3-oxoadipate enol-lactonase: NJ69_03150, NJ69_13105.
3,4-Dihydroxybenzoate => 3-Carboxy-cis,cis-muconate. 3,4-Dihydroxybenzoate + Oxygen <=> 3-Carboxy-cis,cis-muconate (R01631, EC 1.13.11.3). Catalysed by protocatechuate 3,4-dioxygenase, alpha subunit: NJ69_00145; protocatechuate 3,4-dioxygenase, beta subunit: NJ69_00140.
3-Carboxy-cis,cis-muconate => 2-Carboxy-2,5-dihydro-5-oxofuran-2-acetate. 2-Carboxy-2,5-dihydro-5-oxofuran-2-acetate <=> 3-Carboxy-cis,cis-muconate (R03307, EC 5.5.1.2). Catalysed by 3-carboxy-cis,cis-muconate cycloisomerase: NJ69_13110, NJ69_15170.
2-Carboxy-2,5-dihydro-5-oxofuran-2-acetate => 2-Oxo-2,3-dihydrofuran-5-acetate. 2-Carboxy-2,5-dihydro-5-oxofuran-2-acetate <=> 2-Oxo-2,3-dihydrofuran-5-acetate + CO2 (R03470, EC 4.1.1.44). Catalysed by 4-carboxymuconolactone decarboxylase: NJ69_05635, NJ69_13100.
4-Hydroxybenzoate => 3,4-Dihydroxybenzoate. 4-Hydroxybenzoate + Oxygen + NADPH + H+ <=> 3,4-Dihydroxybenzoate + NADP+ + H2O (R01298, EC 1.14.13.2). Catalysed by p-hydroxybenzoate 3-monooxygenase: NJ69_09090.
Phenol => 4-Hydroxybenzoate. 4-Hydroxybenzoate <=> Phenol + CO2 (R01238, EC 4.1.1.61). Catalysed by flavin prenyltransferase: NJ69_15710.
1-Hydroxymethylnaphthalene => 1-Naphthaldehyde. 1-Hydroxymethylnaphthalene + NAD+ <=> 1-Naphthaldehyde + NADH + H+ (R06917, EC 1.1.1.1). Catalysed by S-(hydroxymethyl)glutathione dehydrogenase / alcohol dehydrogenase: NJ69_12750; alcohol dehydrogenase: NJ69_07070.
(2-Naphthyl)methanol => 2-Naphthaldehyde. (2-Naphthyl)methanol + NAD+ <=> 2-Naphthaldehyde + NADH + H+ (R06927, EC 1.1.1.1). Catalysed by S-(hydroxymethyl)glutathione dehydrogenase / alcohol dehydrogenase: NJ69_12750; alcohol dehydrogenase: NJ69_07070.
